Generated by homology with MetaCyc database (JunGeng/Microbiota-D3): (R)- and (S)-3-hydroxybutanoate biosynthesis (engineered)
Organism: Edwardsiella tarda
3 reactions and 2 genes.

1. (R)-3-hydroxybutanoyl-CoA thioesterase (RXN-14255)
   (3R)-3-hydroxybutanoyl-CoA + H2O => coenzyme A + (R)-3-hydroxybutanoate + H+  (system)
   Genes: WP_005283512.1

2. (S)-3-hydroxybutanoyl-CoA thioesterase (RXN-14251)
   (S)-3-hydroxybutanoyl-CoA + H2O => coenzyme A + (S)-3-hydroxybutanoate + H+  (system)
   Genes: WP_005283512.1

3. acetyl-CoA C-acetyltransferase;acetoacetyl-CoA thiolase;acetyl-CoA acetyltransferase;acetoacetyl-CoA beta-ketothiolase (ACETYL-COA-ACETYLTRANSFER-RXN), EC 2.3.1.9
   2 acetyl-CoA <=> acetoacetyl-CoA + coenzyme A  (system)
   Genes: K8O98_RS11775